De Novo Triacylglycerol Biosynthesis TG(22:0/15:0/22:4(7Z,10Z,13Z,16Z)) (PW171046)

Organism: Rattus norvegicus
Category: Metabolic
Propagated by homology from PW020389

Description:
A triglyceride (TG, triacylglycerol, TAG, or triacylglyceride) is an ester derived from glycerol and three fatty acids. Triglycerides are the main constituents of body fat in humans and other animals, as well as vegetable fat. They are also present in the blood to enable the bidirectional transference of adipose fat and blood glucose from the liver, and are a major component of human skin oils. (Wikipedia) De novo biosynthesis of triglycerides is also known as the phosphatidic acid pathway, and it is mainly associated with the liver and adipose tissue. All membrane-localized enzymes are coloured dark green in the image. First, dihydroxyacetone phosphate (or glycerone phosphate) from glycolysis is used by the cytosolic enzyme glycerol-3-phosphate dehydrogenase [NAD(+)] to synthesize sn-glycerol 3-phosphate. Second, the mitochondrial outer membrane enzyme glycerol-3-phosphate acyltransferase esterifies an acyl-group to the sn-1 position of sn-glycerol 3-phosphate to form 1-acyl-sn-glycerol 3-phosphate (lysophosphatidic acid or LPA). The next three steps are localized to the endoplasmic reticulum membrane. The enzyme 1-acyl-sn-glycerol-3-phosphate acyltransferase converts LPA into phosphatidic acid (1,2-diacyl-sn-glycerol 3-phosphate) by esterifying an acyl-group to the sn-2 position of the glycerol backbone. Next, magnesium-dependent phosphatidate phosphatase catalyzes the conversion of phosphatidic acid into diacylglycerol. Last, the enzyme diacylglycerol O-acyltransferase synthesizes triacylglycerol from diacylglycerol and a fatty acyl-CoA.

Reactions among these elements:
1. Dihydroxyacetone phosphate + NADH => Glycerol 3-phosphate + NAD; catalysed by Glycerol-3-phosphate dehydrogenase [NAD(+)], cytoplasmic
2. Docosanoyl-CoA + Glycerol 3-phosphate => Coenzyme A + LysoPA(22:0/0:0); catalysed by Glycerol-3-phosphate acyltransferase (Gpat2)
3. LysoPA(22:0/0:0) + Pentadecanoyl-CoA => Coenzyme A + PA(22:0/15:0); catalysed by 1-Acyl-sn-glycerol-3-phosphate acyltransferase
4. PA(22:0/15:0) + Water => DG(22:0/15:0/0:0) + Phosphate; catalysed by Phosphatidate phosphatase
5. DG(22:0/15:0/0:0) + Adrenoyl-CoA => TG(22:0/15:0/22:4(7Z,10Z,13Z,16Z)) + Coenzyme A; catalysed by Diacylglycerol O-acyltransferase

Proteins:
Glycerol-3-phosphate dehydrogenase [NAD(+)], cytoplasmic (Gpd1, Q5I0F4)

Metabolites:
Adrenoyl-CoA; Coenzyme A; DG(22:0/15:0/0:0); Dihydroxyacetone phosphate; Docosanoyl-CoA; Glycerol 3-phosphate; Hydrogen Ion; LysoPA(22:0/0:0); NAD; NADH; PA(22:0/15:0); Pentadecanoyl-CoA; Phosphate; TG(22:0/15:0/22:4(7Z,10Z,13Z,16Z)); Water